Pathway: Sphingolipid metabolism - Burkholderia plantarii PG1
KEGG pathway bgp00600
Organism: Burkholderia plantarii PG1 (Prokaryotes > Bacteria > Betaproteobacteria > Burkholderia)
Projected from a reference pathway through KEGG orthologs, so not all of it need apply to this organism.
Class: Metabolism > Lipid metabolism

Reactions
* Sulfatide => Galactosylceramide. Sulfatide + H2O <=> Galactosylceramide + Sulfate (R04856, EC 3.1.6.1). Catalysed by arylsulfatase: atsA (BGL_2c14430).
* Lactosylceramide => Glucosylceramide. Lactosylceramide + H2O <=> Glucosylceramide + D-Galactose (R03355, EC 3.2.1.23). Catalysed by beta-galactosidase: BGL_1c01150.

Compounds on the reference map, across all species
L-Serine; Palmitoyl-CoA; N-Acylsphingosine; Sphingosine; Ethanolamine phosphate; Sphingomyelin; Sphinganine; Sphinganine 1-phosphate; Glucosylceramide; Lactosylceramide; Psychosine; Galactosylceramide; 3-Dehydrosphinganine; Ceramide 1-phosphate; D-Glucosylsphingosine; Globoside; Lactosylceramide sulfate; Sphingosyl-phosphocholine; GM3; alpha-D-Galactosyl-(1->4)-beta-D-galactosyl-(1->4)-beta-D-glucosyl-(1<->1)-ceramide; N-Acetyl-D-galactosaminyl-(N-acetylneuraminyl)-D-galactosyl-D-glucosylceramide; D-Galactosyl-N-acetyl-D-galactosaminyl-(N-acetylneuraminyl)-D-galactosyl-D-glucosylceramide; Ceramide 2-aminoethylphosphonate; Ceramide phosphoethanolamine; Sphingosine 1-phosphate; Sulfatide; Digalactosylceramide; Digalactosylceramide sulfate; GM4; GA2; GA1; Dihydroceramide; Phytosphingosine; Phytoceramide; Gangliotriaosylceramide-II3 sulfate

Related pathways
* Glycine, serine and threonine metabolism
